SRR9275558.asm1 (Gibbons-Lab/2021_microbiome_course_data): Thiamine metabolism
Organism: an organism or community that the file does not name
4 reactions and 2 genes.
The model file names no subsystems; reactions are grouped by the subsystem or pathway that their identifiers have in BiGG, VMH, KEGG or MetaCyc, so a group may be only a fragment of its pathway.

1. 4 amino 5 hydroxymethyl 2 methylpyrimidine synthetase (AHMMPS)
   5-amino-1-(5-phospho-D-ribosyl)imidazole + 2 H+ → 4-Amino-5-hydroxymethyl-2-methylpyrimidine + Glycolaldehyde + Phosphate  (cytosol)
   Genes: k141_38_164

2. Thiamin phosphatase (THMP), EC 3.1.3.2
   H2O + Thiamin monophosphate → Phosphate + Thiamin  (cytosol)

3. Thiaminase (TMN), EC 3.5.99.2
   H2O + Thiamin → 4-Amino-5-hydroxymethyl-2-methylpyrimidine + 4-Methyl-5-(2-hydroxyethyl)-thiazole + H+  (cytosol)

4. Thiazole synthesis from xylulose (THZSN_1)
   L-Cysteine + 1-deoxy-D-xylulose + Oxidized ferredoxin + L-Tyrosine → 4-Hydroxy-benzyl alcohol + 4-Methyl-5-(2-hydroxyethyl)-thiazole + CO2 + Reduced ferredoxin + H2O + 2 H+ + Ammonium + Pyruvate  (cytosol)
   Genes: k141_33_28